Water-water cycle in an organism or community that the file does not name (part 9 of 47)
Subsystem of Model Exported from COBRA Toolbox (emilpaulitz/PCM), a genome-scale metabolic model of an organism or community that the file does not name. It holds 1231 reactions and 67 genes.

343. photosystem II (PSII_h_EXP_117), EC 1.10.3.9
   2 H2O, water [chloroplast] + 4 H+, proton [chloroplast] + 4 Photon [chloroplast] + 2 Plastoquinone-9 [chloroplast] + 0.0101535 prot_G00236 [chloroplast] + 0.00851752 prot_G00247 [chloroplast] + 0.0043989 prot_G00294 [chloroplast] + 0.00585607 prot_G00357 [chloroplast] + 0.00411388 prot_G00602 [chloroplast] + 0.00354605 prot_G00645 [chloroplast] + 0.00334461 prot_G00899 [chloroplast] + 0.00721216 prot_G00996 [chloroplast] + 0.0106338 prot_G01424 [chloroplast] + 0.0033811 prot_G01591 [chloroplast] + 0.0115563 prot_G01681 [chloroplast] + 0.0170967 prot_G01712 [chloroplast] + 0.0266649 prot_G01737 [chloroplast] + 0.0144323 prot_P56761 [chloroplast] + 0.00342562 prot_P56779 [chloroplast] + 0.00150243 prot_P56781 [chloroplast] + 0.0025454 prot_P56782 [chloroplast] + 0.00239724 prot_P56790 [chloroplast] + 0.00163125 prot_P60129 [chloroplast] + 0.00139477 prot_P61839 [chloroplast] + 0.00161446 prot_P62095 [chloroplast] + 0.00152104 prot_P62100 [chloroplast] + 0.00138054 prot_P62109 [chloroplast] + 0.00172321 prot_P62113 [chloroplast] -> O2, oxygen [chloroplast] + 4 H+, proton [thylakoidLumen] + 2 Plastoquinol-9 [chloroplast]
   Genes: ATSah_0_CG10340 and ATSah_0_CG10660 and ATSah_0_CG10880 and ATSah_0_CG10990 and ATSah_0_1G15510 and ATSah_0_1G42560 and ATSah_0_1G60130 and ATSah_0_1G70900 and ATSah_0_2G15380 and ATSah_0_2G30860 and ATSah_0_3G30240 and ATSah_0_4G29200 and ATSah_0_5G64760 and AtCg00070 and AtCg00080 and AtCg00220 and AtCg00270 and AtCg00300 and AtCg00550 and AtCg00560 and AtCg00570 and AtCg00580 and AtCg00690 and AtCg00700
   KEGG R09503; MetaNetX MNXR112923

344. photosystem II (PSII_h_EXP_118), EC 1.10.3.9
   2 H2O, water [chloroplast] + 4 H+, proton [chloroplast] + 4 Photon [chloroplast] + 2 Plastoquinone-9 [chloroplast] + 0.0101535 prot_G00236 [chloroplast] + 0.00851752 prot_G00247 [chloroplast] + 0.0043989 prot_G00294 [chloroplast] + 0.00585607 prot_G00357 [chloroplast] + 0.00411388 prot_G00602 [chloroplast] + 0.00354605 prot_G00645 [chloroplast] + 0.00334461 prot_G00899 [chloroplast] + 0.00721216 prot_G00996 [chloroplast] + 0.0106338 prot_G01424 [chloroplast] + 0.0033811 prot_G01591 [chloroplast] + 0.0266649 prot_G01623 [chloroplast] + 0.0170967 prot_G01637 [chloroplast] + 0.0115563 prot_G01681 [chloroplast] + 0.0144323 prot_P56761 [chloroplast] + 0.00342562 prot_P56779 [chloroplast] + 0.00150243 prot_P56781 [chloroplast] + 0.0025454 prot_P56782 [chloroplast] + 0.00239724 prot_P56790 [chloroplast] + 0.00163125 prot_P60129 [chloroplast] + 0.00139477 prot_P61839 [chloroplast] + 0.00161446 prot_P62095 [chloroplast] + 0.00152104 prot_P62100 [chloroplast] + 0.00138054 prot_P62109 [chloroplast] + 0.00172321 prot_P62113 [chloroplast] -> O2, oxygen [chloroplast] + 4 H+, proton [thylakoidLumen] + 2 Plastoquinol-9 [chloroplast]
   Genes: ATSah_0_CG10340 and ATSah_0_CG10560 and ATSah_0_CG10980 and ATSah_0_CG10990 and ATSah_0_1G15510 and ATSah_0_1G42560 and ATSah_0_1G60130 and ATSah_0_1G70900 and ATSah_0_2G15380 and ATSah_0_2G30860 and ATSah_0_3G30240 and ATSah_0_4G29200 and ATSah_0_5G64760 and AtCg00070 and AtCg00080 and AtCg00220 and AtCg00270 and AtCg00300 and AtCg00550 and AtCg00560 and AtCg00570 and AtCg00580 and AtCg00690 and AtCg00700
   KEGG R09503; MetaNetX MNXR112923

345. photosystem II (PSII_h_EXP_119), EC 1.10.3.9
   2 H2O, water [chloroplast] + 4 H+, proton [chloroplast] + 4 Photon [chloroplast] + 2 Plastoquinone-9 [chloroplast] + 0.0101535 prot_G00236 [chloroplast] + 0.00851752 prot_G00247 [chloroplast] + 0.0043989 prot_G00294 [chloroplast] + 0.00585607 prot_G00357 [chloroplast] + 0.00411388 prot_G00602 [chloroplast] + 0.00354605 prot_G00645 [chloroplast] + 0.00334461 prot_G00899 [chloroplast] + 0.00721216 prot_G00996 [chloroplast] + 0.0106338 prot_G01424 [chloroplast] + 0.0033811 prot_G01591 [chloroplast] + 0.0170967 prot_G01606 [chloroplast] + 0.0118793 prot_G01662 [chloroplast] + 0.0266649 prot_G01722 [chloroplast] + 0.0144323 prot_P56761 [chloroplast] + 0.00342562 prot_P56779 [chloroplast] + 0.00150243 prot_P56781 [chloroplast] + 0.0025454 prot_P56782 [chloroplast] + 0.00239724 prot_P56790 [chloroplast] + 0.00163125 prot_P60129 [chloroplast] + 0.00139477 prot_P61839 [chloroplast] + 0.00161446 prot_P62095 [chloroplast] + 0.00152104 prot_P62100 [chloroplast] + 0.00138054 prot_P62109 [chloroplast] + 0.00172321 prot_P62113 [chloroplast] -> O2, oxygen [chloroplast] + 4 H+, proton [thylakoidLumen] + 2 Plastoquinol-9 [chloroplast]
   Genes: ATSah_0_CG10150 and ATSah_0_CG10620 and ATSah_0_CG10990 and ATSah_0_CG11090 and ATSah_0_1G15510 and ATSah_0_1G42560 and ATSah_0_1G60130 and ATSah_0_1G70900 and ATSah_0_2G15380 and ATSah_0_2G30860 and ATSah_0_3G30240 and ATSah_0_4G29200 and ATSah_0_5G64760 and AtCg00070 and AtCg00080 and AtCg00220 and AtCg00270 and AtCg00300 and AtCg00550 and AtCg00560 and AtCg00570 and AtCg00580 and AtCg00690 and AtCg00700
   KEGG R09503; MetaNetX MNXR112923

346. photosystem II (PSII_h_EXP_12), EC 1.10.3.9
   2 H2O, water [chloroplast] + 4 H+, proton [chloroplast] + 4 Photon [chloroplast] + 2 Plastoquinone-9 [chloroplast] + 0.0101535 prot_G00236 [chloroplast] + 0.00851752 prot_G00247 [chloroplast] + 0.0043989 prot_G00294 [chloroplast] + 0.00585607 prot_G00357 [chloroplast] + 0.00411388 prot_G00602 [chloroplast] + 0.00354605 prot_G00645 [chloroplast] + 0.00334461 prot_G00899 [chloroplast] + 0.00721216 prot_G00996 [chloroplast] + 0.0106338 prot_G01424 [chloroplast] + 0.0266649 prot_G01623 [chloroplast] + 0.0170967 prot_G01637 [chloroplast] + 0.0033811 prot_G01673 [chloroplast] + 0.0118793 prot_G01719 [chloroplast] + 0.0144323 prot_P56761 [chloroplast] + 0.00342562 prot_P56779 [chloroplast] + 0.00150243 prot_P56781 [chloroplast] + 0.0025454 prot_P56782 [chloroplast] + 0.00239724 prot_P56790 [chloroplast] + 0.00163125 prot_P60129 [chloroplast] + 0.00139477 prot_P61839 [chloroplast] + 0.00161446 prot_P62095 [chloroplast] + 0.00152104 prot_P62100 [chloroplast] + 0.00138054 prot_P62109 [chloroplast] + 0.00172321 prot_P62113 [chloroplast] -> O2, oxygen [chloroplast] + 4 H+, proton [thylakoidLumen] + 2 Plastoquinol-9 [chloroplast]
   Genes: ATSah_0_CG10560 and ATSah_0_CG10980 and ATSah_0_CG11100 and ATSah_0_CG11620 and ATSah_0_1G15510 and ATSah_0_1G42560 and ATSah_0_1G60130 and ATSah_0_1G70900 and ATSah_0_2G15380 and ATSah_0_2G30860 and ATSah_0_3G30240 and ATSah_0_4G29200 and ATSah_0_5G64760 and AtCg00070 and AtCg00080 and AtCg00220 and AtCg00270 and AtCg00300 and AtCg00550 and AtCg00560 and AtCg00570 and AtCg00580 and AtCg00690 and AtCg00700
   KEGG R09503; MetaNetX MNXR112923

347. photosystem II (PSII_h_EXP_120), EC 1.10.3.9
   2 H2O, water [chloroplast] + 4 H+, proton [chloroplast] + 4 Photon [chloroplast] + 2 Plastoquinone-9 [chloroplast] + 0.0101535 prot_G00236 [chloroplast] + 0.00851752 prot_G00247 [chloroplast] + 0.0043989 prot_G00294 [chloroplast] + 0.00585607 prot_G00357 [chloroplast] + 0.00411388 prot_G00602 [chloroplast] + 0.00354605 prot_G00645 [chloroplast] + 0.00334461 prot_G00899 [chloroplast] + 0.00721216 prot_G00996 [chloroplast] + 0.0106338 prot_G01424 [chloroplast] + 0.0170967 prot_G01637 [chloroplast] + 0.0118793 prot_G01662 [chloroplast] + 0.0033811 prot_G01673 [chloroplast] + 0.0266649 prot_G01722 [chloroplast] + 0.0144323 prot_P56761 [chloroplast] + 0.00342562 prot_P56779 [chloroplast] + 0.00150243 prot_P56781 [chloroplast] + 0.0025454 prot_P56782 [chloroplast] + 0.00239724 prot_P56790 [chloroplast] + 0.00163125 prot_P60129 [chloroplast] + 0.00139477 prot_P61839 [chloroplast] + 0.00161446 prot_P62095 [chloroplast] + 0.00152104 prot_P62100 [chloroplast] + 0.00138054 prot_P62109 [chloroplast] + 0.00172321 prot_P62113 [chloroplast] -> O2, oxygen [chloroplast] + 4 H+, proton [thylakoidLumen] + 2 Plastoquinol-9 [chloroplast]
   Genes: ATSah_0_CG10150 and ATSah_0_CG10620 and ATSah_0_CG10980 and ATSah_0_CG11100 and ATSah_0_1G15510 and ATSah_0_1G42560 and ATSah_0_1G60130 and ATSah_0_1G70900 and ATSah_0_2G15380 and ATSah_0_2G30860 and ATSah_0_3G30240 and ATSah_0_4G29200 and ATSah_0_5G64760 and AtCg00070 and AtCg00080 and AtCg00220 and AtCg00270 and AtCg00300 and AtCg00550 and AtCg00560 and AtCg00570 and AtCg00580 and AtCg00690 and AtCg00700
   KEGG R09503; MetaNetX MNXR112923

348. photosystem II (PSII_h_EXP_121), EC 1.10.3.9
   2 H2O, water [chloroplast] + 4 H+, proton [chloroplast] + 4 Photon [chloroplast] + 2 Plastoquinone-9 [chloroplast] + 0.0101535 prot_G00236 [chloroplast] + 0.00851752 prot_G00247 [chloroplast] + 0.0043989 prot_G00294 [chloroplast] + 0.00585607 prot_G00357 [chloroplast] + 0.00411388 prot_G00602 [chloroplast] + 0.00354605 prot_G00645 [chloroplast] + 0.00334461 prot_G00899 [chloroplast] + 0.00721216 prot_G00996 [chloroplast] + 0.0106338 prot_G01424 [chloroplast] + 0.0170967 prot_G01606 [chloroplast] + 0.0033811 prot_G01673 [chloroplast] + 0.0118793 prot_G01704 [chloroplast] + 0.0266649 prot_G01722 [chloroplast] + 0.0144323 prot_P56761 [chloroplast] + 0.00342562 prot_P56779 [chloroplast] + 0.00150243 prot_P56781 [chloroplast] + 0.0025454 prot_P56782 [chloroplast] + 0.00239724 prot_P56790 [chloroplast] + 0.00163125 prot_P60129 [chloroplast] + 0.00139477 prot_P61839 [chloroplast] + 0.00161446 prot_P62095 [chloroplast] + 0.00152104 prot_P62100 [chloroplast] + 0.00138054 prot_P62109 [chloroplast] + 0.00172321 prot_P62113 [chloroplast] -> O2, oxygen [chloroplast] + 4 H+, proton [thylakoidLumen] + 2 Plastoquinol-9 [chloroplast]
   Genes: ATSah_0_CG10040 and ATSah_0_CG10620 and ATSah_0_CG11090 and ATSah_0_CG11100 and ATSah_0_1G15510 and ATSah_0_1G42560 and ATSah_0_1G60130 and ATSah_0_1G70900 and ATSah_0_2G15380 and ATSah_0_2G30860 and ATSah_0_3G30240 and ATSah_0_4G29200 and ATSah_0_5G64760 and AtCg00070 and AtCg00080 and AtCg00220 and AtCg00270 and AtCg00300 and AtCg00550 and AtCg00560 and AtCg00570 and AtCg00580 and AtCg00690 and AtCg00700
   KEGG R09503; MetaNetX MNXR112923

349. photosystem II (PSII_h_EXP_122), EC 1.10.3.9
   2 H2O, water [chloroplast] + 4 H+, proton [chloroplast] + 4 Photon [chloroplast] + 2 Plastoquinone-9 [chloroplast] + 0.0101535 prot_G00236 [chloroplast] + 0.00851752 prot_G00247 [chloroplast] + 0.0043989 prot_G00294 [chloroplast] + 0.00585607 prot_G00357 [chloroplast] + 0.00411388 prot_G00602 [chloroplast] + 0.00354605 prot_G00645 [chloroplast] + 0.00334461 prot_G00899 [chloroplast] + 0.00721216 prot_G00996 [chloroplast] + 0.0106338 prot_G01424 [chloroplast] + 0.0170967 prot_G01637 [chloroplast] + 0.0115563 prot_G01681 [chloroplast] + 0.0033811 prot_G01701 [chloroplast] + 0.0266649 prot_G01722 [chloroplast] + 0.0144323 prot_P56761 [chloroplast] + 0.00342562 prot_P56779 [chloroplast] + 0.00150243 prot_P56781 [chloroplast] + 0.0025454 prot_P56782 [chloroplast] + 0.00239724 prot_P56790 [chloroplast] + 0.00163125 prot_P60129 [chloroplast] + 0.00139477 prot_P61839 [chloroplast] + 0.00161446 prot_P62095 [chloroplast] + 0.00152104 prot_P62100 [chloroplast] + 0.00138054 prot_P62109 [chloroplast] + 0.00172321 prot_P62113 [chloroplast] -> O2, oxygen [chloroplast] + 4 H+, proton [thylakoidLumen] + 2 Plastoquinol-9 [chloroplast]
   Genes: ATSah_0_CG10340 and ATSah_0_CG10620 and ATSah_0_CG10890 and ATSah_0_CG10980 and ATSah_0_1G15510 and ATSah_0_1G42560 and ATSah_0_1G60130 and ATSah_0_1G70900 and ATSah_0_2G15380 and ATSah_0_2G30860 and ATSah_0_3G30240 and ATSah_0_4G29200 and ATSah_0_5G64760 and AtCg00070 and AtCg00080 and AtCg00220 and AtCg00270 and AtCg00300 and AtCg00550 and AtCg00560 and AtCg00570 and AtCg00580 and AtCg00690 and AtCg00700
   KEGG R09503; MetaNetX MNXR112923

350. photosystem II (PSII_h_EXP_123), EC 1.10.3.9
   2 H2O, water [chloroplast] + 4 H+, proton [chloroplast] + 4 Photon [chloroplast] + 2 Plastoquinone-9 [chloroplast] + 0.0101535 prot_G00236 [chloroplast] + 0.00851752 prot_G00247 [chloroplast] + 0.0043989 prot_G00294 [chloroplast] + 0.00585607 prot_G00357 [chloroplast] + 0.00411388 prot_G00602 [chloroplast] + 0.00354605 prot_G00645 [chloroplast] + 0.00334461 prot_G00899 [chloroplast] + 0.00721216 prot_G00996 [chloroplast] + 0.0106338 prot_G01424 [chloroplast] + 0.0033811 prot_G01591 [chloroplast] + 0.0115563 prot_G01681 [chloroplast] + 0.0170967 prot_G01712 [chloroplast] + 0.0266649 prot_G01722 [chloroplast] + 0.0144323 prot_P56761 [chloroplast] + 0.00342562 prot_P56779 [chloroplast] + 0.00150243 prot_P56781 [chloroplast] + 0.0025454 prot_P56782 [chloroplast] + 0.00239724 prot_P56790 [chloroplast] + 0.00163125 prot_P60129 [chloroplast] + 0.00139477 prot_P61839 [chloroplast] + 0.00161446 prot_P62095 [chloroplast] + 0.00152104 prot_P62100 [chloroplast] + 0.00138054 prot_P62109 [chloroplast] + 0.00172321 prot_P62113 [chloroplast] -> O2, oxygen [chloroplast] + 4 H+, proton [thylakoidLumen] + 2 Plastoquinol-9 [chloroplast]
   Genes: ATSah_0_CG10340 and ATSah_0_CG10620 and ATSah_0_CG10880 and ATSah_0_CG10990 and ATSah_0_1G15510 and ATSah_0_1G42560 and ATSah_0_1G60130 and ATSah_0_1G70900 and ATSah_0_2G15380 and ATSah_0_2G30860 and ATSah_0_3G30240 and ATSah_0_4G29200 and ATSah_0_5G64760 and AtCg00070 and AtCg00080 and AtCg00220 and AtCg00270 and AtCg00300 and AtCg00550 and AtCg00560 and AtCg00570 and AtCg00580 and AtCg00690 and AtCg00700
   KEGG R09503; MetaNetX MNXR112923

351. photosystem II (PSII_h_EXP_124), EC 1.10.3.9
   2 H2O, water [chloroplast] + 4 H+, proton [chloroplast] + 4 Photon [chloroplast] + 2 Plastoquinone-9 [chloroplast] + 0.0101535 prot_G00236 [chloroplast] + 0.00851752 prot_G00247 [chloroplast] + 0.0043989 prot_G00294 [chloroplast] + 0.00585607 prot_G00357 [chloroplast] + 0.00411388 prot_G00602 [chloroplast] + 0.00354605 prot_G00645 [chloroplast] + 0.00334461 prot_G00899 [chloroplast] + 0.00721216 prot_G00996 [chloroplast] + 0.0106338 prot_G01424 [chloroplast] + 0.0266649 prot_G01579 [chloroplast] + 0.0170967 prot_G01606 [chloroplast] + 0.0118793 prot_G01662 [chloroplast] + 0.0033811 prot_G01673 [chloroplast] + 0.0144323 prot_P56761 [chloroplast] + 0.00342562 prot_P56779 [chloroplast] + 0.00150243 prot_P56781 [chloroplast] + 0.0025454 prot_P56782 [chloroplast] + 0.00239724 prot_P56790 [chloroplast] + 0.00163125 prot_P60129 [chloroplast] + 0.00139477 prot_P61839 [chloroplast] + 0.00161446 prot_P62095 [chloroplast] + 0.00152104 prot_P62100 [chloroplast] + 0.00138054 prot_P62109 [chloroplast] + 0.00172321 prot_P62113 [chloroplast] -> O2, oxygen [chloroplast] + 4 H+, proton [thylakoidLumen] + 2 Plastoquinol-9 [chloroplast]
   Genes: ATSah_0_CG10150 and ATSah_0_CG10480 and ATSah_0_CG11090 and ATSah_0_CG11100 and ATSah_0_1G15510 and ATSah_0_1G42560 and ATSah_0_1G60130 and ATSah_0_1G70900 and ATSah_0_2G15380 and ATSah_0_2G30860 and ATSah_0_3G30240 and ATSah_0_4G29200 and ATSah_0_5G64760 and AtCg00070 and AtCg00080 and AtCg00220 and AtCg00270 and AtCg00300 and AtCg00550 and AtCg00560 and AtCg00570 and AtCg00580 and AtCg00690 and AtCg00700
   KEGG R09503; MetaNetX MNXR112923

352. photosystem II (PSII_h_EXP_125), EC 1.10.3.9
   2 H2O, water [chloroplast] + 4 H+, proton [chloroplast] + 4 Photon [chloroplast] + 2 Plastoquinone-9 [chloroplast] + 0.0101535 prot_G00236 [chloroplast] + 0.00851752 prot_G00247 [chloroplast] + 0.0043989 prot_G00294 [chloroplast] + 0.00585607 prot_G00357 [chloroplast] + 0.00411388 prot_G00602 [chloroplast] + 0.00354605 prot_G00645 [chloroplast] + 0.00334461 prot_G00899 [chloroplast] + 0.00721216 prot_G00996 [chloroplast] + 0.0106338 prot_G01424 [chloroplast] + 0.0266649 prot_G01579 [chloroplast] + 0.0170967 prot_G01606 [chloroplast] + 0.0115563 prot_G01681 [chloroplast] + 0.0033811 prot_G01701 [chloroplast] + 0.0144323 prot_P56761 [chloroplast] + 0.00342562 prot_P56779 [chloroplast] + 0.00150243 prot_P56781 [chloroplast] + 0.0025454 prot_P56782 [chloroplast] + 0.00239724 prot_P56790 [chloroplast] + 0.00163125 prot_P60129 [chloroplast] + 0.00139477 prot_P61839 [chloroplast] + 0.00161446 prot_P62095 [chloroplast] + 0.00152104 prot_P62100 [chloroplast] + 0.00138054 prot_P62109 [chloroplast] + 0.00172321 prot_P62113 [chloroplast] -> O2, oxygen [chloroplast] + 4 H+, proton [thylakoidLumen] + 2 Plastoquinol-9 [chloroplast]
   Genes: ATSah_0_CG10340 and ATSah_0_CG10480 and ATSah_0_CG10890 and ATSah_0_CG11090 and ATSah_0_1G15510 and ATSah_0_1G42560 and ATSah_0_1G60130 and ATSah_0_1G70900 and ATSah_0_2G15380 and ATSah_0_2G30860 and ATSah_0_3G30240 and ATSah_0_4G29200 and ATSah_0_5G64760 and AtCg00070 and AtCg00080 and AtCg00220 and AtCg00270 and AtCg00300 and AtCg00550 and AtCg00560 and AtCg00570 and AtCg00580 and AtCg00690 and AtCg00700
   KEGG R09503; MetaNetX MNXR112923

353. photosystem II (PSII_h_EXP_126), EC 1.10.3.9
   2 H2O, water [chloroplast] + 4 H+, proton [chloroplast] + 4 Photon [chloroplast] + 2 Plastoquinone-9 [chloroplast] + 0.0101535 prot_G00236 [chloroplast] + 0.00851752 prot_G00247 [chloroplast] + 0.0043989 prot_G00294 [chloroplast] + 0.00585607 prot_G00357 [chloroplast] + 0.00411388 prot_G00602 [chloroplast] + 0.00354605 prot_G00645 [chloroplast] + 0.00334461 prot_G00899 [chloroplast] + 0.00721216 prot_G00996 [chloroplast] + 0.0106338 prot_G01424 [chloroplast] + 0.0266649 prot_G01579 [chloroplast] + 0.0033811 prot_G01673 [chloroplast] + 0.0115563 prot_G01681 [chloroplast] + 0.0170967 prot_G01712 [chloroplast] + 0.0144323 prot_P56761 [chloroplast] + 0.00342562 prot_P56779 [chloroplast] + 0.00150243 prot_P56781 [chloroplast] + 0.0025454 prot_P56782 [chloroplast] + 0.00239724 prot_P56790 [chloroplast] + 0.00163125 prot_P60129 [chloroplast] + 0.00139477 prot_P61839 [chloroplast] + 0.00161446 prot_P62095 [chloroplast] + 0.00152104 prot_P62100 [chloroplast] + 0.00138054 prot_P62109 [chloroplast] + 0.00172321 prot_P62113 [chloroplast] -> O2, oxygen [chloroplast] + 4 H+, proton [thylakoidLumen] + 2 Plastoquinol-9 [chloroplast]
   Genes: ATSah_0_CG10340 and ATSah_0_CG10480 and ATSah_0_CG10880 and ATSah_0_CG11100 and ATSah_0_1G15510 and ATSah_0_1G42560 and ATSah_0_1G60130 and ATSah_0_1G70900 and ATSah_0_2G15380 and ATSah_0_2G30860 and ATSah_0_3G30240 and ATSah_0_4G29200 and ATSah_0_5G64760 and AtCg00070 and AtCg00080 and AtCg00220 and AtCg00270 and AtCg00300 and AtCg00550 and AtCg00560 and AtCg00570 and AtCg00580 and AtCg00690 and AtCg00700
   KEGG R09503; MetaNetX MNXR112923

354. photosystem II (PSII_h_EXP_127), EC 1.10.3.9
   2 H2O, water [chloroplast] + 4 H+, proton [chloroplast] + 4 Photon [chloroplast] + 2 Plastoquinone-9 [chloroplast] + 0.0101535 prot_G00236 [chloroplast] + 0.00851752 prot_G00247 [chloroplast] + 0.0043989 prot_G00294 [chloroplast] + 0.00585607 prot_G00357 [chloroplast] + 0.00411388 prot_G00602 [chloroplast] + 0.00354605 prot_G00645 [chloroplast] + 0.00334461 prot_G00899 [chloroplast] + 0.00721216 prot_G00996 [chloroplast] + 0.0106338 prot_G01424 [chloroplast] + 0.0266649 prot_G01579 [chloroplast] + 0.0033811 prot_G01591 [chloroplast] + 0.0170967 prot_G01637 [chloroplast] + 0.0115563 prot_G01681 [chloroplast] + 0.0144323 prot_P56761 [chloroplast] + 0.00342562 prot_P56779 [chloroplast] + 0.00150243 prot_P56781 [chloroplast] + 0.0025454 prot_P56782 [chloroplast] + 0.00239724 prot_P56790 [chloroplast] + 0.00163125 prot_P60129 [chloroplast] + 0.00139477 prot_P61839 [chloroplast] + 0.00161446 prot_P62095 [chloroplast] + 0.00152104 prot_P62100 [chloroplast] + 0.00138054 prot_P62109 [chloroplast] + 0.00172321 prot_P62113 [chloroplast] -> O2, oxygen [chloroplast] + 4 H+, proton [thylakoidLumen] + 2 Plastoquinol-9 [chloroplast]
   Genes: ATSah_0_CG10340 and ATSah_0_CG10480 and ATSah_0_CG10980 and ATSah_0_CG10990 and ATSah_0_1G15510 and ATSah_0_1G42560 and ATSah_0_1G60130 and ATSah_0_1G70900 and ATSah_0_2G15380 and ATSah_0_2G30860 and ATSah_0_3G30240 and ATSah_0_4G29200 and ATSah_0_5G64760 and AtCg00070 and AtCg00080 and AtCg00220 and AtCg00270 and AtCg00300 and AtCg00550 and AtCg00560 and AtCg00570 and AtCg00580 and AtCg00690 and AtCg00700
   KEGG R09503; MetaNetX MNXR112923

355. photosystem II (PSII_h_EXP_128), EC 1.10.3.9
   2 H2O, water [chloroplast] + 4 H+, proton [chloroplast] + 4 Photon [chloroplast] + 2 Plastoquinone-9 [chloroplast] + 0.0101535 prot_G00236 [chloroplast] + 0.00851752 prot_G00247 [chloroplast] + 0.0043989 prot_G00294 [chloroplast] + 0.00585607 prot_G00357 [chloroplast] + 0.00411388 prot_G00602 [chloroplast] + 0.00354605 prot_G00645 [chloroplast] + 0.00334461 prot_G00899 [chloroplast] + 0.00721216 prot_G00996 [chloroplast] + 0.0106338 prot_G01424 [chloroplast] + 0.0170967 prot_G01606 [chloroplast] + 0.0118793 prot_G01662 [chloroplast] + 0.0033811 prot_G01701 [chloroplast] + 0.0266649 prot_G01737 [chloroplast] + 0.0144323 prot_P56761 [chloroplast] + 0.00342562 prot_P56779 [chloroplast] + 0.00150243 prot_P56781 [chloroplast] + 0.0025454 prot_P56782 [chloroplast] + 0.00239724 prot_P56790 [chloroplast] + 0.00163125 prot_P60129 [chloroplast] + 0.00139477 prot_P61839 [chloroplast] + 0.00161446 prot_P62095 [chloroplast] + 0.00152104 prot_P62100 [chloroplast] + 0.00138054 prot_P62109 [chloroplast] + 0.00172321 prot_P62113 [chloroplast] -> O2, oxygen [chloroplast] + 4 H+, proton [thylakoidLumen] + 2 Plastoquinol-9 [chloroplast]
   Genes: ATSah_0_CG10150 and ATSah_0_CG10660 and ATSah_0_CG10890 and ATSah_0_CG11090 and ATSah_0_1G15510 and ATSah_0_1G42560 and ATSah_0_1G60130 and ATSah_0_1G70900 and ATSah_0_2G15380 and ATSah_0_2G30860 and ATSah_0_3G30240 and ATSah_0_4G29200 and ATSah_0_5G64760 and AtCg00070 and AtCg00080 and AtCg00220 and AtCg00270 and AtCg00300 and AtCg00550 and AtCg00560 and AtCg00570 and AtCg00580 and AtCg00690 and AtCg00700
   KEGG R09503; MetaNetX MNXR112923

356. photosystem II (PSII_h_EXP_129), EC 1.10.3.9
   2 H2O, water [chloroplast] + 4 H+, proton [chloroplast] + 4 Photon [chloroplast] + 2 Plastoquinone-9 [chloroplast] + 0.0101535 prot_G00236 [chloroplast] + 0.00851752 prot_G00247 [chloroplast] + 0.0043989 prot_G00294 [chloroplast] + 0.00585607 prot_G00357 [chloroplast] + 0.00411388 prot_G00602 [chloroplast] + 0.00354605 prot_G00645 [chloroplast] + 0.00334461 prot_G00899 [chloroplast] + 0.00721216 prot_G00996 [chloroplast] + 0.0106338 prot_G01424 [chloroplast] + 0.0118793 prot_G01662 [chloroplast] + 0.0033811 prot_G01673 [chloroplast] + 0.0170967 prot_G01712 [chloroplast] + 0.0266649 prot_G01737 [chloroplast] + 0.0144323 prot_P56761 [chloroplast] + 0.00342562 prot_P56779 [chloroplast] + 0.00150243 prot_P56781 [chloroplast] + 0.0025454 prot_P56782 [chloroplast] + 0.00239724 prot_P56790 [chloroplast] + 0.00163125 prot_P60129 [chloroplast] + 0.00139477 prot_P61839 [chloroplast] + 0.00161446 prot_P62095 [chloroplast] + 0.00152104 prot_P62100 [chloroplast] + 0.00138054 prot_P62109 [chloroplast] + 0.00172321 prot_P62113 [chloroplast] -> O2, oxygen [chloroplast] + 4 H+, proton [thylakoidLumen] + 2 Plastoquinol-9 [chloroplast]
   Genes: ATSah_0_CG10150 and ATSah_0_CG10660 and ATSah_0_CG10880 and ATSah_0_CG11100 and ATSah_0_1G15510 and ATSah_0_1G42560 and ATSah_0_1G60130 and ATSah_0_1G70900 and ATSah_0_2G15380 and ATSah_0_2G30860 and ATSah_0_3G30240 and ATSah_0_4G29200 and ATSah_0_5G64760 and AtCg00070 and AtCg00080 and AtCg00220 and AtCg00270 and AtCg00300 and AtCg00550 and AtCg00560 and AtCg00570 and AtCg00580 and AtCg00690 and AtCg00700
   KEGG R09503; MetaNetX MNXR112923

357. photosystem II (PSII_h_EXP_13), EC 1.10.3.9
   2 H2O, water [chloroplast] + 4 H+, proton [chloroplast] + 4 Photon [chloroplast] + 2 Plastoquinone-9 [chloroplast] + 0.0101535 prot_G00236 [chloroplast] + 0.00851752 prot_G00247 [chloroplast] + 0.0043989 prot_G00294 [chloroplast] + 0.00585607 prot_G00357 [chloroplast] + 0.00411388 prot_G00602 [chloroplast] + 0.00354605 prot_G00645 [chloroplast] + 0.00334461 prot_G00899 [chloroplast] + 0.00721216 prot_G00996 [chloroplast] + 0.0106338 prot_G01424 [chloroplast] + 0.0033811 prot_G01591 [chloroplast] + 0.0170967 prot_G01637 [chloroplast] + 0.0118793 prot_G01719 [chloroplast] + 0.0266649 prot_G01737 [chloroplast] + 0.0144323 prot_P56761 [chloroplast] + 0.00342562 prot_P56779 [chloroplast] + 0.00150243 prot_P56781 [chloroplast] + 0.0025454 prot_P56782 [chloroplast] + 0.00239724 prot_P56790 [chloroplast] + 0.00163125 prot_P60129 [chloroplast] + 0.00139477 prot_P61839 [chloroplast] + 0.00161446 prot_P62095 [chloroplast] + 0.00152104 prot_P62100 [chloroplast] + 0.00138054 prot_P62109 [chloroplast] + 0.00172321 prot_P62113 [chloroplast] -> O2, oxygen [chloroplast] + 4 H+, proton [thylakoidLumen] + 2 Plastoquinol-9 [chloroplast]
   Genes: ATSah_0_CG10660 and ATSah_0_CG10980 and ATSah_0_CG10990 and ATSah_0_CG11620 and ATSah_0_1G15510 and ATSah_0_1G42560 and ATSah_0_1G60130 and ATSah_0_1G70900 and ATSah_0_2G15380 and ATSah_0_2G30860 and ATSah_0_3G30240 and ATSah_0_4G29200 and ATSah_0_5G64760 and AtCg00070 and AtCg00080 and AtCg00220 and AtCg00270 and AtCg00300 and AtCg00550 and AtCg00560 and AtCg00570 and AtCg00580 and AtCg00690 and AtCg00700
   KEGG R09503; MetaNetX MNXR112923

358. photosystem II (PSII_h_EXP_130), EC 1.10.3.9
   2 H2O, water [chloroplast] + 4 H+, proton [chloroplast] + 4 Photon [chloroplast] + 2 Plastoquinone-9 [chloroplast] + 0.0101535 prot_G00236 [chloroplast] + 0.00851752 prot_G00247 [chloroplast] + 0.0043989 prot_G00294 [chloroplast] + 0.00585607 prot_G00357 [chloroplast] + 0.00411388 prot_G00602 [chloroplast] + 0.00354605 prot_G00645 [chloroplast] + 0.00334461 prot_G00899 [chloroplast] + 0.00721216 prot_G00996 [chloroplast] + 0.0106338 prot_G01424 [chloroplast] + 0.0033811 prot_G01591 [chloroplast] + 0.0170967 prot_G01606 [chloroplast] + 0.0266649 prot_G01623 [chloroplast] + 0.0118793 prot_G01662 [chloroplast] + 0.0144323 prot_P56761 [chloroplast] + 0.00342562 prot_P56779 [chloroplast] + 0.00150243 prot_P56781 [chloroplast] + 0.0025454 prot_P56782 [chloroplast] + 0.00239724 prot_P56790 [chloroplast] + 0.00163125 prot_P60129 [chloroplast] + 0.00139477 prot_P61839 [chloroplast] + 0.00161446 prot_P62095 [chloroplast] + 0.00152104 prot_P62100 [chloroplast] + 0.00138054 prot_P62109 [chloroplast] + 0.00172321 prot_P62113 [chloroplast] -> O2, oxygen [chloroplast] + 4 H+, proton [thylakoidLumen] + 2 Plastoquinol-9 [chloroplast]
   Genes: ATSah_0_CG10150 and ATSah_0_CG10560 and ATSah_0_CG10990 and ATSah_0_CG11090 and ATSah_0_1G15510 and ATSah_0_1G42560 and ATSah_0_1G60130 and ATSah_0_1G70900 and ATSah_0_2G15380 and ATSah_0_2G30860 and ATSah_0_3G30240 and ATSah_0_4G29200 and ATSah_0_5G64760 and AtCg00070 and AtCg00080 and AtCg00220 and AtCg00270 and AtCg00300 and AtCg00550 and AtCg00560 and AtCg00570 and AtCg00580 and AtCg00690 and AtCg00700
   KEGG R09503; MetaNetX MNXR112923

359. photosystem II (PSII_h_EXP_131), EC 1.10.3.9
   2 H2O, water [chloroplast] + 4 H+, proton [chloroplast] + 4 Photon [chloroplast] + 2 Plastoquinone-9 [chloroplast] + 0.0101535 prot_G00236 [chloroplast] + 0.00851752 prot_G00247 [chloroplast] + 0.0043989 prot_G00294 [chloroplast] + 0.00585607 prot_G00357 [chloroplast] + 0.00411388 prot_G00602 [chloroplast] + 0.00354605 prot_G00645 [chloroplast] + 0.00334461 prot_G00899 [chloroplast] + 0.00721216 prot_G00996 [chloroplast] + 0.0106338 prot_G01424 [chloroplast] + 0.0266649 prot_G01623 [chloroplast] + 0.0170967 prot_G01637 [chloroplast] + 0.0118793 prot_G01662 [chloroplast] + 0.0033811 prot_G01673 [chloroplast] + 0.0144323 prot_P56761 [chloroplast] + 0.00342562 prot_P56779 [chloroplast] + 0.00150243 prot_P56781 [chloroplast] + 0.0025454 prot_P56782 [chloroplast] + 0.00239724 prot_P56790 [chloroplast] + 0.00163125 prot_P60129 [chloroplast] + 0.00139477 prot_P61839 [chloroplast] + 0.00161446 prot_P62095 [chloroplast] + 0.00152104 prot_P62100 [chloroplast] + 0.00138054 prot_P62109 [chloroplast] + 0.00172321 prot_P62113 [chloroplast] -> O2, oxygen [chloroplast] + 4 H+, proton [thylakoidLumen] + 2 Plastoquinol-9 [chloroplast]
   Genes: ATSah_0_CG10150 and ATSah_0_CG10560 and ATSah_0_CG10980 and ATSah_0_CG11100 and ATSah_0_1G15510 and ATSah_0_1G42560 and ATSah_0_1G60130 and ATSah_0_1G70900 and ATSah_0_2G15380 and ATSah_0_2G30860 and ATSah_0_3G30240 and ATSah_0_4G29200 and ATSah_0_5G64760 and AtCg00070 and AtCg00080 and AtCg00220 and AtCg00270 and AtCg00300 and AtCg00550 and AtCg00560 and AtCg00570 and AtCg00580 and AtCg00690 and AtCg00700
   KEGG R09503; MetaNetX MNXR112923

360. photosystem II (PSII_h_EXP_132), EC 1.10.3.9
   2 H2O, water [chloroplast] + 4 H+, proton [chloroplast] + 4 Photon [chloroplast] + 2 Plastoquinone-9 [chloroplast] + 0.0101535 prot_G00236 [chloroplast] + 0.00851752 prot_G00247 [chloroplast] + 0.0043989 prot_G00294 [chloroplast] + 0.00585607 prot_G00357 [chloroplast] + 0.00411388 prot_G00602 [chloroplast] + 0.00354605 prot_G00645 [chloroplast] + 0.00334461 prot_G00899 [chloroplast] + 0.00721216 prot_G00996 [chloroplast] + 0.0106338 prot_G01424 [chloroplast] + 0.0170967 prot_G01606 [chloroplast] + 0.0266649 prot_G01623 [chloroplast] + 0.0033811 prot_G01673 [chloroplast] + 0.0118793 prot_G01704 [chloroplast] + 0.0144323 prot_P56761 [chloroplast] + 0.00342562 prot_P56779 [chloroplast] + 0.00150243 prot_P56781 [chloroplast] + 0.0025454 prot_P56782 [chloroplast] + 0.00239724 prot_P56790 [chloroplast] + 0.00163125 prot_P60129 [chloroplast] + 0.00139477 prot_P61839 [chloroplast] + 0.00161446 prot_P62095 [chloroplast] + 0.00152104 prot_P62100 [chloroplast] + 0.00138054 prot_P62109 [chloroplast] + 0.00172321 prot_P62113 [chloroplast] -> O2, oxygen [chloroplast] + 4 H+, proton [thylakoidLumen] + 2 Plastoquinol-9 [chloroplast]
   Genes: ATSah_0_CG10040 and ATSah_0_CG10560 and ATSah_0_CG11090 and ATSah_0_CG11100 and ATSah_0_1G15510 and ATSah_0_1G42560 and ATSah_0_1G60130 and ATSah_0_1G70900 and ATSah_0_2G15380 and ATSah_0_2G30860 and ATSah_0_3G30240 and ATSah_0_4G29200 and ATSah_0_5G64760 and AtCg00070 and AtCg00080 and AtCg00220 and AtCg00270 and AtCg00300 and AtCg00550 and AtCg00560 and AtCg00570 and AtCg00580 and AtCg00690 and AtCg00700
   KEGG R09503; MetaNetX MNXR112923

361. photosystem II (PSII_h_EXP_133), EC 1.10.3.9
   2 H2O, water [chloroplast] + 4 H+, proton [chloroplast] + 4 Photon [chloroplast] + 2 Plastoquinone-9 [chloroplast] + 0.0101535 prot_G00236 [chloroplast] + 0.00851752 prot_G00247 [chloroplast] + 0.0043989 prot_G00294 [chloroplast] + 0.00585607 prot_G00357 [chloroplast] + 0.00411388 prot_G00602 [chloroplast] + 0.00354605 prot_G00645 [chloroplast] + 0.00334461 prot_G00899 [chloroplast] + 0.00721216 prot_G00996 [chloroplast] + 0.0106338 prot_G01424 [chloroplast] + 0.0033811 prot_G01591 [chloroplast] + 0.0170967 prot_G01637 [chloroplast] + 0.0118793 prot_G01662 [chloroplast] + 0.0266649 prot_G01737 [chloroplast] + 0.0144323 prot_P56761 [chloroplast] + 0.00342562 prot_P56779 [chloroplast] + 0.00150243 prot_P56781 [chloroplast] + 0.0025454 prot_P56782 [chloroplast] + 0.00239724 prot_P56790 [chloroplast] + 0.00163125 prot_P60129 [chloroplast] + 0.00139477 prot_P61839 [chloroplast] + 0.00161446 prot_P62095 [chloroplast] + 0.00152104 prot_P62100 [chloroplast] + 0.00138054 prot_P62109 [chloroplast] + 0.00172321 prot_P62113 [chloroplast] -> O2, oxygen [chloroplast] + 4 H+, proton [thylakoidLumen] + 2 Plastoquinol-9 [chloroplast]
   Genes: ATSah_0_CG10150 and ATSah_0_CG10660 and ATSah_0_CG10980 and ATSah_0_CG10990 and ATSah_0_1G15510 and ATSah_0_1G42560 and ATSah_0_1G60130 and ATSah_0_1G70900 and ATSah_0_2G15380 and ATSah_0_2G30860 and ATSah_0_3G30240 and ATSah_0_4G29200 and ATSah_0_5G64760 and AtCg00070 and AtCg00080 and AtCg00220 and AtCg00270 and AtCg00300 and AtCg00550 and AtCg00560 and AtCg00570 and AtCg00580 and AtCg00690 and AtCg00700
   KEGG R09503; MetaNetX MNXR112923

362. photosystem II (PSII_h_EXP_134), EC 1.10.3.9
   2 H2O, water [chloroplast] + 4 H+, proton [chloroplast] + 4 Photon [chloroplast] + 2 Plastoquinone-9 [chloroplast] + 0.0101535 prot_G00236 [chloroplast] + 0.00851752 prot_G00247 [chloroplast] + 0.0043989 prot_G00294 [chloroplast] + 0.00585607 prot_G00357 [chloroplast] + 0.00411388 prot_G00602 [chloroplast] + 0.00354605 prot_G00645 [chloroplast] + 0.00334461 prot_G00899 [chloroplast] + 0.00721216 prot_G00996 [chloroplast] + 0.0106338 prot_G01424 [chloroplast] + 0.0033811 prot_G01591 [chloroplast] + 0.0170967 prot_G01606 [chloroplast] + 0.0118793 prot_G01704 [chloroplast] + 0.0266649 prot_G01737 [chloroplast] + 0.0144323 prot_P56761 [chloroplast] + 0.00342562 prot_P56779 [chloroplast] + 0.00150243 prot_P56781 [chloroplast] + 0.0025454 prot_P56782 [chloroplast] + 0.00239724 prot_P56790 [chloroplast] + 0.00163125 prot_P60129 [chloroplast] + 0.00139477 prot_P61839 [chloroplast] + 0.00161446 prot_P62095 [chloroplast] + 0.00152104 prot_P62100 [chloroplast] + 0.00138054 prot_P62109 [chloroplast] + 0.00172321 prot_P62113 [chloroplast] -> O2, oxygen [chloroplast] + 4 H+, proton [thylakoidLumen] + 2 Plastoquinol-9 [chloroplast]
   Genes: ATSah_0_CG10040 and ATSah_0_CG10660 and ATSah_0_CG10990 and ATSah_0_CG11090 and ATSah_0_1G15510 and ATSah_0_1G42560 and ATSah_0_1G60130 and ATSah_0_1G70900 and ATSah_0_2G15380 and ATSah_0_2G30860 and ATSah_0_3G30240 and ATSah_0_4G29200 and ATSah_0_5G64760 and AtCg00070 and AtCg00080 and AtCg00220 and AtCg00270 and AtCg00300 and AtCg00550 and AtCg00560 and AtCg00570 and AtCg00580 and AtCg00690 and AtCg00700
   KEGG R09503; MetaNetX MNXR112923

363. photosystem II (PSII_h_EXP_135), EC 1.10.3.9
   2 H2O, water [chloroplast] + 4 H+, proton [chloroplast] + 4 Photon [chloroplast] + 2 Plastoquinone-9 [chloroplast] + 0.0101535 prot_G00236 [chloroplast] + 0.00851752 prot_G00247 [chloroplast] + 0.0043989 prot_G00294 [chloroplast] + 0.00585607 prot_G00357 [chloroplast] + 0.00411388 prot_G00602 [chloroplast] + 0.00354605 prot_G00645 [chloroplast] + 0.00334461 prot_G00899 [chloroplast] + 0.00721216 prot_G00996 [chloroplast] + 0.0106338 prot_G01424 [chloroplast] + 0.0170967 prot_G01637 [chloroplast] + 0.0033811 prot_G01673 [chloroplast] + 0.0118793 prot_G01704 [chloroplast] + 0.0266649 prot_G01737 [chloroplast] + 0.0144323 prot_P56761 [chloroplast] + 0.00342562 prot_P56779 [chloroplast] + 0.00150243 prot_P56781 [chloroplast] + 0.0025454 prot_P56782 [chloroplast] + 0.00239724 prot_P56790 [chloroplast] + 0.00163125 prot_P60129 [chloroplast] + 0.00139477 prot_P61839 [chloroplast] + 0.00161446 prot_P62095 [chloroplast] + 0.00152104 prot_P62100 [chloroplast] + 0.00138054 prot_P62109 [chloroplast] + 0.00172321 prot_P62113 [chloroplast] -> O2, oxygen [chloroplast] + 4 H+, proton [thylakoidLumen] + 2 Plastoquinol-9 [chloroplast]
   Genes: ATSah_0_CG10040 and ATSah_0_CG10660 and ATSah_0_CG10980 and ATSah_0_CG11100 and ATSah_0_1G15510 and ATSah_0_1G42560 and ATSah_0_1G60130 and ATSah_0_1G70900 and ATSah_0_2G15380 and ATSah_0_2G30860 and ATSah_0_3G30240 and ATSah_0_4G29200 and ATSah_0_5G64760 and AtCg00070 and AtCg00080 and AtCg00220 and AtCg00270 and AtCg00300 and AtCg00550 and AtCg00560 and AtCg00570 and AtCg00580 and AtCg00690 and AtCg00700
   KEGG R09503; MetaNetX MNXR112923

364. photosystem II (PSII_h_EXP_136), EC 1.10.3.9
   2 H2O, water [chloroplast] + 4 H+, proton [chloroplast] + 4 Photon [chloroplast] + 2 Plastoquinone-9 [chloroplast] + 0.0101535 prot_G00236 [chloroplast] + 0.00851752 prot_G00247 [chloroplast] + 0.0043989 prot_G00294 [chloroplast] + 0.00585607 prot_G00357 [chloroplast] + 0.00411388 prot_G00602 [chloroplast] + 0.00354605 prot_G00645 [chloroplast] + 0.00334461 prot_G00899 [chloroplast] + 0.00721216 prot_G00996 [chloroplast] + 0.0106338 prot_G01424 [chloroplast] + 0.0115563 prot_G01681 [chloroplast] + 0.0033811 prot_G01701 [chloroplast] + 0.0170967 prot_G01712 [chloroplast] + 0.0266649 prot_G01737 [chloroplast] + 0.0144323 prot_P56761 [chloroplast] + 0.00342562 prot_P56779 [chloroplast] + 0.00150243 prot_P56781 [chloroplast] + 0.0025454 prot_P56782 [chloroplast] + 0.00239724 prot_P56790 [chloroplast] + 0.00163125 prot_P60129 [chloroplast] + 0.00139477 prot_P61839 [chloroplast] + 0.00161446 prot_P62095 [chloroplast] + 0.00152104 prot_P62100 [chloroplast] + 0.00138054 prot_P62109 [chloroplast] + 0.00172321 prot_P62113 [chloroplast] -> O2, oxygen [chloroplast] + 4 H+, proton [thylakoidLumen] + 2 Plastoquinol-9 [chloroplast]
   Genes: ATSah_0_CG10340 and ATSah_0_CG10660 and ATSah_0_CG10880 and ATSah_0_CG10890 and ATSah_0_1G15510 and ATSah_0_1G42560 and ATSah_0_1G60130 and ATSah_0_1G70900 and ATSah_0_2G15380 and ATSah_0_2G30860 and ATSah_0_3G30240 and ATSah_0_4G29200 and ATSah_0_5G64760 and AtCg00070 and AtCg00080 and AtCg00220 and AtCg00270 and AtCg00300 and AtCg00550 and AtCg00560 and AtCg00570 and AtCg00580 and AtCg00690 and AtCg00700
   KEGG R09503; MetaNetX MNXR112923

365. photosystem II (PSII_h_EXP_137), EC 1.10.3.9
   2 H2O, water [chloroplast] + 4 H+, proton [chloroplast] + 4 Photon [chloroplast] + 2 Plastoquinone-9 [chloroplast] + 0.0101535 prot_G00236 [chloroplast] + 0.00851752 prot_G00247 [chloroplast] + 0.0043989 prot_G00294 [chloroplast] + 0.00585607 prot_G00357 [chloroplast] + 0.00411388 prot_G00602 [chloroplast] + 0.00354605 prot_G00645 [chloroplast] + 0.00334461 prot_G00899 [chloroplast] + 0.00721216 prot_G00996 [chloroplast] + 0.0106338 prot_G01424 [chloroplast] + 0.0266649 prot_G01623 [chloroplast] + 0.0170967 prot_G01637 [chloroplast] + 0.0115563 prot_G01681 [chloroplast] + 0.0033811 prot_G01701 [chloroplast] + 0.0144323 prot_P56761 [chloroplast] + 0.00342562 prot_P56779 [chloroplast] + 0.00150243 prot_P56781 [chloroplast] + 0.0025454 prot_P56782 [chloroplast] + 0.00239724 prot_P56790 [chloroplast] + 0.00163125 prot_P60129 [chloroplast] + 0.00139477 prot_P61839 [chloroplast] + 0.00161446 prot_P62095 [chloroplast] + 0.00152104 prot_P62100 [chloroplast] + 0.00138054 prot_P62109 [chloroplast] + 0.00172321 prot_P62113 [chloroplast] -> O2, oxygen [chloroplast] + 4 H+, proton [thylakoidLumen] + 2 Plastoquinol-9 [chloroplast]
   Genes: ATSah_0_CG10340 and ATSah_0_CG10560 and ATSah_0_CG10890 and ATSah_0_CG10980 and ATSah_0_1G15510 and ATSah_0_1G42560 and ATSah_0_1G60130 and ATSah_0_1G70900 and ATSah_0_2G15380 and ATSah_0_2G30860 and ATSah_0_3G30240 and ATSah_0_4G29200 and ATSah_0_5G64760 and AtCg00070 and AtCg00080 and AtCg00220 and AtCg00270 and AtCg00300 and AtCg00550 and AtCg00560 and AtCg00570 and AtCg00580 and AtCg00690 and AtCg00700
   KEGG R09503; MetaNetX MNXR112923